Corynebacterium glutamicum ATCC 13032 SEED model (ModelSEED/ProjectNotebooks): Heme and Siroheme Biosynthesis
Organism: Corynebacterium glutamicum ATCC 13032
10 reactions and 9 genes.

1. 5-Aminolevulinate hydro-lyase(adding 5-aminolevulinate and (rxn00029), EC 4.2.1.24
   2 5-Aminolevulinate → 2 H2O + H+ + Porphobilinogen  (cytosol)
   Genes: peg.464

2. Porphobilinogen ammonia-lyase (polymerizing) (rxn00060), EC 2.5.1.61
   H2O + 4 Porphobilinogen → 4 NH3 + Hydroxymethylbilane  (cytosol)
   Genes: peg.451

3. Hydroxymethylbilane hydro-lyase(cyclizing) (rxn02264), EC 4.2.1.75
   Hydroxymethylbilane ⇌ H2O + UroporphyrinogenIII  (cytosol)
   Genes: peg.462

4. Uroporphyrinogen-III carboxy-lyase (rxn02288), EC 4.1.1.37
   4 H+ + UroporphyrinogenIII ⇌ 4 CO2 + CoproporphyrinogenIII  (cytosol)
   Genes: peg.468

5. S-Adenosyl-L-methionine:uroporphyrin-III C-methyltransferase (rxn02287), EC 2.1.1.107
   2 S-Adenosyl-L-methionine + UroporphyrinogenIII ⇌ 2 S-Adenosyl-homocysteine + 2 H+ + Precorrin 2  (cytosol)
   Genes: (peg.1484) or (peg.462)

6. Uroporphyrinogen I carboxy-lyase (rxn03384), EC 4.1.1.37
   4 H+ + UroporphyrinogenI ⇌ 4 CO2 + CoproporphyrinogenI  (cytosol)
   Genes: peg.468

7. L-glutamate-semialdehyde: NADP+ (rxn06591), EC 1.2.1.70
   NADPH + H+ + L-Glutamyl-tRNA-Glu ⇌ NADP + L-Glutamate1-semialdehyde + tRNA-Glu  (cytosol)
   Genes: peg.450

8. (S)-4-Amino-5-oxopentanoate 4,5-aminomutase (rxn01629), EC 5.4.3.8
   5-Aminolevulinate ⇌ L-Glutamate1-semialdehyde  (cytosol)
   Genes: peg.470

9. Protoporphyrinogen-IX:oxygen oxidoreductase (rxn02304), EC 1.3.3.4
   3 O2 + 2 ProtoporphyrinogenIX ⇌ 6 H2O + 2 Protoporphyrin  (cytosol)
   Genes: peg.469

10. Protoporphyrin ferro-lyase (rxn00224), EC 4.99.1.1
   Protoporphyrin + Fe2+ ⇌ Heme + 2 H+  (cytosol)
   Genes: peg.1936

Genes: peg.464, peg.462, peg.468, peg.451, peg.450, peg.1484, peg.1936, peg.469, peg.470